Cardiolipin Biosynthesis CL(11:0/14:0/23:0/24:0) (SMP0184103)

Organism: Homo sapiens
Category: Metabolite Pathway / Metabolic

Description:
Cardiolipin (CL) is an important component of the inner mitochondrial membrane where it constitutes about 20% of the total lipid composition. It is essential for the optimal function of numerous enzymes that are involved in mitochondrial energy metabolism (Wikipedia). Cardiolipin biosynthesis occurs mainly in the mitochondria, but there also exists an alternative synthesis route for CDP-diacylglycerol that takes place in the endoplasmic reticulum. This second route may supplement this pathway. All membrane-localized enzymes are coloured dark green in the image. First, dihydroxyacetone phosphate (or glycerone phosphate) from glycolysis is used by the cytosolic enzyme glycerol-3-phosphate dehydrogenase [NAD(+)] to synthesize sn-glycerol 3-phosphate. Second, the mitochondrial outer membrane enzyme glycerol-3-phosphate acyltransferase esterifies an acyl-group to the sn-1 position of sn-glycerol 3-phosphate to form 1-acyl-sn-glycerol 3-phosphate (lysophosphatidic acid or LPA). Third, the enzyme 1-acyl-sn-glycerol-3-phosphate acyltransferase converts LPA into phosphatidic acid (PA or 1,2-diacyl-sn-glycerol 3-phosphate) by esterifying an acyl-group to the sn-2 position of the glycerol backbone. PA is then transferred to the inner mitochondrial membrane to continue cardiolipin synthesis. Fourth, magnesium-dependent phosphatidate cytidylyltransferase catalyzes the conversion of PA into CDP-diacylglycerol. Fifth, CDP-diacylglycerol--glycerol-3-phosphate 3-phosphatidyltransferase synthesizes phosphatidylglycerophosphate (PGP). Sixth, phosphatidylglycerophosphatase and protein-tyrosine phosphatase dephosphorylates PGP to form phosphatidylglycerol (PG). Last, cardiolipin synthase catalyzes the synthesis of cardiolipin by transferring a phosphatidyl group from a second CDP-diacylglycerol to PG. It requires a divalent metal cation cofactor.

References:
PMID 16678169, PMID 21173190, PMID 22409430, PMID 16460752, PMID 24549054, PMID 7772607, PMID 14702039, PMID 17974005